Carbon fixation in photosynthetic organisms - Aeromonas sp. CA23
KEGG pathway aero00710
Organism: Aeromonas sp. CA23 (Prokaryotes > Bacteria > other Gammaproteobacteria > Aeromonas)
The steps and any description are KEGG's general ones. This genome's genes are matched to them by orthology.
Only part of this genome's gene assignments is listed here.
Class: Metabolism > Energy metabolism

Reductive pentose phosphate cycle (Calvin cycle) (module M00165, partly present):
Step 1: CO2 + D-Ribulose 1,5-bisphosphate => 3-Phospho-D-glycerate. Reaction R00024.
Step 2: 3-Phospho-D-glycerate => 3-Phospho-D-glyceroyl phosphate. ATP + 3-Phospho-D-glycerate <=> ADP + 3-Phospho-D-glyceroyl phosphate (R01512, EC 2.7.2.3). Catalysed by phosphoglycerate kinase: pgk (CK910_01075).
Step 3: 3-Phospho-D-glyceroyl phosphate => D-Glyceraldehyde 3-phosphate. D-Glyceraldehyde 3-phosphate + Orthophosphate + NAD+ <=> 3-Phospho-D-glyceroyl phosphate + NADH + H+ (R01061, EC 1.2.1.12). Catalysed by glyceraldehyde 3-phosphate dehydrogenase (phosphorylating): gap (CK910_08980).
Step 4: D-Glyceraldehyde 3-phosphate <=> Glycerone phosphate (R01015, EC 5.3.1.1). Catalysed by triosephosphate isomerase (TIM): CK910_16165.
Step 5: D-Glyceraldehyde 3-phosphate + Glycerone phosphate => D-Fructose 1,6-bisphosphate. Reaction R01068.
Step 6: D-Fructose 1,6-bisphosphate => D-Fructose 6-phosphate. D-Fructose 1,6-bisphosphate + H2O <=> D-Fructose 6-phosphate + Orthophosphate (R00762, EC 3.1.3.11). Catalysed by fructose-1,6-bisphosphatase II: glpX (CK910_02715); fructose-1,6-bisphosphatase I: CK910_17970.
Step 7: D-Fructose 6-phosphate + D-Glyceraldehyde 3-phosphate <=> D-Erythrose 4-phosphate + D-Xylulose 5-phosphate (R01067, EC 2.2.1.1). Catalysed by transketolase: tkt (CK910_11435).
Step 8: D-Erythrose 4-phosphate + Glycerone phosphate => Sedoheptulose 1,7-bisphosphate. Reaction R01829.
Step 9: From the product of step 7: D-Erythrose 4-phosphate + D-Fructose 6-phosphate => Sedoheptulose 7-phosphate + D-Glyceraldehyde 3-phosphate. Sedoheptulose 7-phosphate + D-Glyceraldehyde 3-phosphate <=> D-Erythrose 4-phosphate + D-Fructose 6-phosphate (R08575, EC 2.2.1.2). Catalysed by transaldolase: tal (CK910_11355).
Step 10: From the product of step 8: Sedoheptulose 1,7-bisphosphate => Sedoheptulose 7-phosphate. Reaction R01845.
Step 11: Sedoheptulose 7-phosphate + D-Glyceraldehyde 3-phosphate <=> D-Ribose 5-phosphate + D-Xylulose 5-phosphate (R01641, EC 2.2.1.1). Catalysed by transketolase: tkt.
Step 12: D-Ribose 5-phosphate => D-Ribulose 5-phosphate. Reaction R01056.
Step 13: From the product of step 11: D-Xylulose 5-phosphate => D-Ribulose 5-phosphate. Reaction R01529.
Step 14: D-Ribulose 5-phosphate => D-Ribulose 1,5-bisphosphate. Reaction R01523.

C4-dicarboxylic acid cycle, phosphoenolpyruvate carboxykinase type (module M00170, partly present):
Step 1: Phosphoenolpyruvate => Oxaloacetate. Orthophosphate + Oxaloacetate <=> H2O + Phosphoenolpyruvate + CO2 (R00345, EC 4.1.1.31). Catalysed by phosphoenolpyruvate carboxylase: CK910_02065.
Step 2: Oxaloacetate <=> L-Aspartate. Reaction R00355.
Step 3: L-Aspartate <=> Oxaloacetate. Reaction R00355.
Step 4: Oxaloacetate => Phosphoenolpyruvate. ATP + Oxaloacetate <=> ADP + Phosphoenolpyruvate + CO2 (R00341, EC 4.1.1.49). Catalysed by phosphoenolpyruvate carboxykinase (ATP): pckA (CK910_02200).
